reductive TCA cycle I in an organism or community that the file does not name
Subsystem of C_difficile_630 (cumbof/muODE), a genome-scale metabolic model of an organism or community that the file does not name. It holds 20 reactions and 7 genes.

- ATP + CoA + Succinate ⇌ Phosphate + ADP + Succinyl-CoA in the cytosol. Succinate:CoA ligase (ADP-forming) (EC 6.2.1.5), no gene assigned.
- Citrate ⇌ Isocitrate in the cytosol. citrate hydroxymutase (EC 4.2.1.3), encoded by NC_009089_1_848.
- NADP + Isocitrate → CO2 + NADPH + 2-Oxoglutarate in the cytosol. Isocitrate:NADP+ oxidoreductase (decarboxylating) (EC 1.1.1.42), encoded by NC_009089_1_849.
- NADP + Isocitrate ⇌ H+ + NADPH + Oxalosuccinate in the cytosol. Isocitrate:NADP+ oxidoreductase (decarboxylating) (EC 1.1.1.42), encoded by NC_009089_1_849.
- H+ + Oxalosuccinate → CO2 + 2-Oxoglutarate in the cytosol. oxalosuccinate carboxy-lyase (2-oxoglutarate-forming) (EC 1.1.1.42), encoded by NC_009089_1_849.
- NADP + D-threo-Isocitric acid ⇌ H+ + NADPH + Oxalosuccinate in the cytosol. Isocitrate:NADP+ oxidoreductase (EC 1.1.1.42), encoded by NC_009089_1_849.
- NADP + D-erythro-Isocitric acid ⇌ H+ + NADPH + Oxalosuccinate in the cytosol. Isocitrate:NADP+ oxidoreductase (EC 1.1.1.42), encoded by NC_009089_1_849.
- Isocitrate ⇌ H2O + cis-Aconitate in the cytosol. isocitrate hydro-lyase (cis-aconitate-forming) (EC 4.2.1.3), encoded by NC_009089_1_848.
- Citrate ⇌ H2O + cis-Aconitate in the cytosol. citrate hydro-lyase (cis-aconitate-forming) (EC 4.2.1.3), encoded by NC_009089_1_848.
- D-threo-Isocitric acid ⇌ H2O + cis-Aconitate in the cytosol. isocitrate hydro-lyase (cis-aconitate-forming) (EC 4.2.1.3), encoded by NC_009089_1_848.
- D-erythro-Isocitric acid ⇌ H2O + cis-Aconitate in the cytosol. isocitrate hydro-lyase (cis-aconitate-forming) (EC 4.2.1.3), encoded by NC_009089_1_848.
- H+ + ATP + CoA + Itaconate ⇌ Phosphate + ADP + Itaconyl-CoA in the cytosol. Itaconate:CoA ligase (ADP-forming) (EC 6.2.1.5), no gene assigned.
- Citrate ⇌ D-threo-Isocitric acid in the cytosol. citrate hydroxymutase (EC 4.2.1.3), encoded by NC_009089_1_848.
- NADP + D-threo-Isocitric acid → CO2 + NADPH + 2-Oxoglutarate in the cytosol. Isocitrate:NADP+ oxidoreductase (decarboxylating) (EC 1.1.1.42), encoded by NC_009089_1_849.
- Citrate ⇌ D-erythro-Isocitric acid in the cytosol. citrate hydroxymutase (EC 4.2.1.3), encoded by NC_009089_1_848.
- NADP + D-erythro-Isocitric acid → CO2 + NADPH + 2-Oxoglutarate in the cytosol. Isocitrate:NADP+ oxidoreductase (decarboxylating) (EC 1.1.1.42), encoded by NC_009089_1_849.
- Pyruvate + ATP + H2CO3 → Phosphate + H+ + ADP + Oxaloacetate in the cytosol. Pyruvate:carbon-dioxide ligase (ADP-forming) (EC 6.4.1.1), encoded by NC_009089_1_24.
- H+ + CO2 + Acetyl-CoA + 2 Reducedferredoxin ⇌ Pyruvate + CoA + 2 Oxidizedferredoxin in the cytosol. pyruvate ferredoxin oxidoreductase (EC 1.2.7.1), no gene assigned.
- 2 H+ + Pyruvate + FMN + CoA → CO2 + Acetyl-CoA + FMNH2 in the cytosol. PDH2 (EC 1.2.7.1), no gene assigned.
- CoA + 2-Oxobutyrate + 2 Oxidizedferredoxin → H+ + CO2 + Propionyl-CoA + 2 Reducedferredoxin in the cytosol. 2-oxobutanoate:ferredoxin 2-oxidoreductase (CoA-propionylating) (EC 1.2.7.1), encoded by (NC_009089_1_126 or NC_009089_1_2284 or NC_009089_1_2518) and NC_009089_1_127.

Genes: NC_009089_1_849, NC_009089_1_24, NC_009089_1_848, NC_009089_1_126, NC_009089_1_2284, NC_009089_1_2518, NC_009089_1_127